Ubiquinone and other terpenoid-quinone biosynthesis in Lactobacillus sp. UMNPBX9
Subsystem of Lactobacillus sp. UMNPBX9 (Tjmoutinho/Lactobacillus), a genome-scale metabolic model of Lactobacillus sp. UMNPBX9. It holds 12 reactions and 6 genes.
The model file names no subsystems; reactions are grouped by the subsystem or pathway that their identifiers have in BiGG, VMH, KEGG or MetaCyc, so a group may be only a fragment of its pathway.

- 2-Oxoglutarate + L-Tyrosine <-> L-Glutamate + p-hydroxyphenylpyruvate in the cytosol. L-Tyrosine:2-oxoglutarate aminotransferase (EC 2.6.1.1, 2.6.1.5, 2.6.1.57), encoded by (2042038_._3_._peg_._1045 or 2042038_._3_._peg_._2006 or 2042038_._3_._peg_._997) or 2042038_._3_._peg_._881.
- ATP + CoA + Succinylbenzoate <-> PPi + AMP + H+ + Succinylbenzoyl-CoA in the cytosol. O-Succinylbenzoate:CoA ligase (AMP-forming) (EC 6.2.1.26), encoded by 2042038_._3_._peg_._25.
- H+ + Succinylbenzoyl-CoA -> H2O + 1,4-Dihydroxy-2-naphthoyl-CoA in the cytosol. 4-(2-carboxyphenyl)-4-oxobutanoyl-CoA dehydratase (cyclizing) (EC 4.1.3.36), encoded by 2042038_._3_._peg_._26.
- S-Adenosyl-L-methionine + 2-Octaprenyl-6-hydroxyphenol -> S-Adenosyl-homocysteine + H+ + 2-Octaprenyl-6-methoxyphenol in the cytosol. S-adenosyl-L-methionine:3-(all-trans-octaprenyl)benzene-1,2-diol 2-O-methyltransferase (EC 2.1.1.222), no gene assigned.
- H2O + Succinylbenzoate -> SHCHC in the cytosol. (1R,6R)-6-hydroxy-2-succinylcyclohexa-2,4-diene-1-carboxylate hydrolyase (2-succinylbenzoate-forming) (EC 4.2.1.113), no gene assigned.
- Isochorismate -> Chorismate in the cytosol. Chorismate hydroxymutase (EC 5.4.4.2, 5.4.99.6), no gene assigned.
- Chorismate -> Pyruvate + 4-Hydroxybenzoate in the cytosol. chorismate pyruvate-lyase (4-hydroxybenzoate-forming) (EC 4.1.3.40), no gene assigned.
- 4-Hydroxybenzoate + Farnesylfarnesylgeraniol -> PPi + H+ + 3-Octaprenyl-4-hydroxybenzoate in the cytosol. all-trans-octaprenyl-diphosphate:4-hydroxybenzoate 3-octaprenyltransferase (EC 2.5.1.-, 2.5.1.39), no gene assigned.
- H+ + 3-Octaprenyl-4-hydroxybenzoate -> CO2 + 2-Octaprenylphenol in the cytosol. 3-octaprenyl-4-hydroxybenzoate carboxy-lyase (EC 4.1.1.-), no gene assigned.
- S-Adenosyl-L-methionine + 2-Octaprenyl-6-methoxy-1,4-benzoquinone -> S-Adenosyl-homocysteine + H+ + 2-Octaprenyl-3-methyl-6-methoxy-1,4-benzoquinone in the cytosol. rxn03397_c (EC 2.1.1.201), no gene assigned.
- NADPH + O2 + H+ + 2-Octaprenyl-3-methyl-6-methoxy-1,4-benzoquinone -> H2O + NADP + 2-Octaprenyl-3-methyl-5-hydroxy-6-methoxy-1,4-benzoquinone in the cytosol. 2-Octaprenyl-3-methyl-6-methoxy-1,4-benzoquinone ,NADPH2:oxygen oxidoreductase (EC 1.14.13.-), no gene assigned.
- S-Adenosyl-L-methionine + 2-Octaprenyl-3-methyl-5-hydroxy-6-methoxy-1,4-benzoquinone -> S-Adenosyl-homocysteine + H+ + Ubiquinone-8 in the cytosol. 3-demethylubiquinone-9 3-o-methyltransferase (EC 2.1.1.64), no gene assigned.